Reactions with no subsystem in Paracoccus denitrificans (part 2 of 3)
Subsystem of Paracoccus_newNamespaces_cFBA (Riemer1818/cattlelyst_models_2021), a genome-scale metabolic model of Paracoccus denitrificans. It holds 374 reactions and 330 genes.

118. ATP:guanidinoethyyl-methyl-phosphate phosphotransferase, EC 2.7.3.7
   ATP + Guanidinoethyl methyl phosphate <=> H+ + ADP + N'-Phosphoguanidinoethyl methyl phosphate  (cytosol)
   Genes: fig|266.10.peg.3878 or fig|266.10.peg.3154

119. Sulfate adenyltransferase
   ATP + H2O + GTP + Sulfate <=> PPi + H+ + Phosphate + GDP + APS  (cytosol)
   Genes: fig|266.10.peg.3549 and fig|266.10.peg.3548

120. AMP sulfite thioredoxin disulfide oxidoreductaseadenosine 5 phosphosulfate forming, EC 1.8.4.10
   APS + trdrd => H+ + AMP + trdox + Sulfite  (cytosol)
   Genes: fig|266.10.peg.4202 and unknown gene

121. O-Succinylbenzoyl-CoA 1,4-dihydroxy-2-naphthoate-lyase, EC 4.1.3.36
   Succinylbenzoyl-CoA => CoA + 1-4-Dihydroxy-2-naphthoate  (cytosol)
   Genes: fig|266.10.peg.3197

122. ATP:D-ribose-5-phosphate 1-phosphotransferase, EC 2.7.1.18
   H+ + ATP + ribose-5-phosphate <=> ADP + Ribose 1,5-bisphosphate  (cytosol)
   Genes: fig|266.10.peg.1605

123. Lysophospholipase L1 (2-acylglycerophosphoethanolamine, n-C16:1) (periplasm), EC 3.1.1.5
   H2O + 1-Acyl-sn-glycero-3-phosphoethanolamine hexadec-9-enoyl <=> H+ + Glycerophosphoethanolamine + hexadecenoate  (cytosol)
   Genes: fig|266.10.peg.1517

124. Lysophospholipase L2 (2-acylglycerophosphoethanolamine, n-C12:0), EC 3.1.1.5
   H2O + 2-Acyl-sn-glycero-3-phosphoethanolamine dodecanoyl <=> H+ + Glycerophosphoethanolamine + ddca  (cytosol)
   Genes: fig|266.10.peg.1517

125. Lysophospholipase L1 (2-acylglycerophosphoethanolamine, n-C18:1) (periplasm), EC 3.1.1.5
   H2O + L-2-Lysophosphatidylethanolamine <=> H+ + Glycerophosphoethanolamine + octadecenoate  (cytosol)
   Genes: fig|266.10.peg.1517

126. Lysophospholipase L2 (2-acylglycerophosphoethanolamine, n-C16:0), EC 3.1.1.5
   H2O + 2-Acyl-sn-glycero-3-phosphoethanolamine (n-C16:0) <=> H+ + Glycerophosphoethanolamine + Palmitate  (cytosol)
   Genes: fig|266.10.peg.1517

127. Lysophospholipase L1 (2-acylglycerophosphotidate, n-C16:0) (periplasm), EC 3.1.1.5
   H2O + 1-hexadecanoyl-sn-glycerol 3-phosphate <=> 2 H+ + Glycerol-3-phosphate + Palmitate  (cytosol)
   Genes: fig|266.10.peg.1517

128. isopentadecanoyl-CDPdiacylglycerol:sn-glycerol-3-phosphate 3-phosphatidyltransferase, EC 2.7.8.5
   Glycerol-3-phosphate + CDP-1,2-diisopentadecanoylglycerol <=> CMP + Diisopentadecanoylphosphatidylglycerophosphate  (cytosol)
   Genes: fig|266.10.peg.5122

129. isopentadecanoyl-Phosphatidylglycerophosphate phosphohydrolase, EC 3.1.3.27
   H2O + Diisopentadecanoylphosphatidylglycerophosphate => H+ + Phosphate + Diisopentadecanoylphosphatidylglycerol  (cytosol)
   Genes: fig|266.10.peg.2860

130. Lysophospholipase L2 (2-acylglycerophosphotidate, n-C12:0), EC 3.1.1.5
   H2O + 2-dodecanoyl-sn-glycerol 3-phosphate <=> 2 H+ + Glycerol-3-phosphate + ddca  (cytosol)
   Genes: fig|266.10.peg.1517

131. Lysophospholipase L1 (2-acylglycerophosphotidate, n-C12:0) (periplasm), EC 3.1.1.5
   H2O + 1-dodecanoyl-sn-glycerol 3-phosphate <=> H+ + Glycerol-3-phosphate + ddca  (cytosol)
   Genes: fig|266.10.peg.1517

132. Lysophospholipase L2 (2-acylglycerophosphotidate, n-C18:1), EC 3.1.1.5
   H2O + 2-octadec-11-enoyl-sn-glycerol 3-phosphate <=> 2 H+ + Glycerol-3-phosphate + octadecenoate  (cytosol)
   Genes: fig|266.10.peg.1517

133. Lysophospholipase L1 (2-acylglycerophosphotidate, n-C18:1) (periplasm), EC 3.1.1.5
   H2O + 1-octadec-11-enoyl-sn-glycerol 3-phosphate <=> 2 H+ + Glycerol-3-phosphate + octadecenoate  (cytosol)
   Genes: fig|266.10.peg.1517

134. anteisopentadecanoyl-CDPdiacylglycerol:sn-glycerol-3-phosphate 3-phosphatidyltransferase, EC 2.7.8.5
   Glycerol-3-phosphate + CDP-1,2-dianteisopentadecanoylglycerol <=> CMP + Dianteisopentadecanoylphosphatidylglycerophosphate  (cytosol)
   Genes: fig|266.10.peg.5122

135. anteisopentadecanoyl-Phosphatidylglycerophosphate phosphohydrolase, EC 3.1.3.27
   H2O + Dianteisopentadecanoylphosphatidylglycerophosphate => H+ + Phosphate + Dianteisopentadecanoylphosphatidylglycerol  (cytosol)
   Genes: fig|266.10.peg.2860

136. Phosphatidylglycerol synthase (n-C16:0), EC 2.7.8.5
   Glycerol-3-phosphate + CDP-1,2-dihexadecanoylglycerol <=> CMP + Phosphatidylglycerophosphate dihexadecanoyl  (cytosol)
   Genes: fig|266.10.peg.5122

137. phosphatidylglycerol phosphate phosphatase (n-C16:0), EC 3.1.3.27
   H2O + Phosphatidylglycerophosphate dihexadecanoyl => H+ + Phosphate + Phosphatidylglycerol dihexadecanoyl  (cytosol)
   Genes: fig|266.10.peg.2860

138. Phosphatidylglycerol synthase (n-C18:1), EC 2.7.8.5
   Glycerol-3-phosphate + CDP-1,2-dioctadec-11-enoylglycerol <=> CMP + Phosphatidylglycerophosphate dioctadec-11-enoyl  (cytosol)
   Genes: fig|266.10.peg.5122

139. phosphatidylglycerol phosphate phosphatase (n-C18:1), EC 3.1.3.27
   H2O + Phosphatidylglycerophosphate dioctadec-11-enoyl => H+ + Phosphate + Phosphatidylglycerol dioctadec-11-enoyl  (cytosol)
   Genes: fig|266.10.peg.2860

140. Lysophospholipase L2 (2-acylglycerophosphotidate, n-C18:0), EC 3.1.1.5
   H2O + 2-octadecanoyl-sn-glycerol 3-phosphate <=> 2 H+ + Glycerol-3-phosphate + ocdca  (cytosol)
   Genes: fig|266.10.peg.1517

141. Lysophospholipase L1 (2-acylglycerophosphotidate, n-C18:0) (periplasm), EC 3.1.1.5
   H2O + 1-octadecanoyl-sn-glycerol 3-phosphate <=> H+ + Glycerol-3-phosphate + ocdca  (cytosol)
   Genes: fig|266.10.peg.1517

142. isohexadecanoyl-CDPdiacylglycerol:sn-glycerol-3-phosphate 3-phosphatidyltransferase, EC 2.7.8.5
   CDP-1,2-diisohexadecanoylglycerol + Glycerol-3-phosphate <=> CMP + Diisohexadecanoylphosphatidylglycerophosphate  (cytosol)
   Genes: fig|266.10.peg.5122

143. isohexadecanoyl-Phosphatidylglycerophosphate phosphohydrolase, EC 3.1.3.27
   H2O + Diisohexadecanoylphosphatidylglycerophosphate => H+ + Phosphate + Diisohexadecanoylphosphatidylglycerol  (cytosol)
   Genes: fig|266.10.peg.2860

144. Lysophospholipase L2 (2-acylglycerophosphotidate, n-C16:1), EC 3.1.1.5
   H2O + 2-hexadec-9-enoyl-sn-glycerol 3-phosphate <=> 2 H+ + hexadecenoate + Glycerol-3-phosphate  (cytosol)
   Genes: fig|266.10.peg.1517

145. glycerol-3-phosphate dehydrogenase (menaquinone-8), EC 1.1.99.5
   Glycerol-3-phosphate + Menaquinone 8 => Glycerone-phosphate + Menaquinol 8  (cytosol)
   Genes: fig|266.10.peg.3547

146. Glycerone phosphate phosphohydrolase (alkaline optimum), EC 3.1.3.1, 3.1.3.2
   H2O + Glycerone-phosphate => Phosphate + Glycerone  (cytosol)
   Genes: fig|266.10.peg.632

147. fumarate reductase, EC 1.3.99.1
   Fumarate + Menaquinol 8 <=> Succinate + Menaquinone 8  (cytosol)
   Genes: fig|266.10.peg.4111 or unknown genes and fig|266.10.peg.4110 and unknown genes and (fig|266.10.peg.5208 or fig|266.10.peg.4109)) or ((fig|266.10.peg.5209 or fig|266.10.peg.4114) and fig|266.10.peg.4111)

148. fumarate reductase, EC 1.3.99.1
   Fumarate + 2-Demethylmenaquinol 8 <=> Succinate + 2-Demethylmenaquinone 8  (cytosol)
   Genes: fig|266.10.peg.4111 or unknown genes and fig|266.10.peg.4110 and (fig|266.10.peg.4109 or fig|266.10.peg.5208) and unknown gene) or (fig|266.10.peg.4111 and (fig|266.10.peg.4114 or fig|266.10.peg.5209))

149. Glycolate oxidase
   Glycolate + 2-Demethylmenaquinone 8 => Glyoxalate + 2-Demethylmenaquinol 8  (cytosol)
   Genes: fig|266.10.peg.3551 and fig|266.10.peg.3552 and fig|266.10.peg.3550

150. aldehyde dehydrogenase (glyoxylate, NAD)
   H2O + NAD + Glyoxalate <=> 2 H+ + NADH + Oxalate  (cytosol)
   Genes: fig|266.10.peg.3341 or fig|266.10.peg.5146 or fig|266.10.peg.2948 or fig|266.10.peg.3490 or fig|266.10.peg.3311 or fig|266.10.peg.157 or fig|266.10.peg.4902 or fig|266.10.peg.3242 or fig|266.10.peg.3106 or fig|266.10.peg.1162 or fig|266.10.peg.1645 or fig|266.10.peg.1969 or fig|266.10.peg.4766 or fig|266.10.peg.4578

151. Glycolate oxidase
   Ubiquinone-8 + Glycolate <=> Ubiquinol-8 + Glyoxalate  (cytosol)
   Genes: fig|266.10.peg.3551 and fig|266.10.peg.3550 and fig|266.10.peg.3552

152. S-adenosylmethione:2-demethylmenaquinone methyltransferase
   S-Adenosyl-L-methionine + 2-Demethylmenaquinone 8 => H+ + S-Adenosyl-homocysteine + Menaquinone 8  (cytosol)
   Genes: unknown gene

153. S-Adenosyl-L-methionine:calmodulin-L-lysine N6-methyltransferase, EC 2.1.1.60
   S-Adenosyl-L-methionine + Calmodulin L-lysine <=> H+ + S-Adenosyl-homocysteine + Calmodulin N6-methyl-L-lysine  (cytosol)
   Genes: fig|266.10.peg.2291

154. S-adenosylmethione:2-demthylmenaquinone methyltransferase (menaquinone 7)
   H+ + S-Adenosyl-homocysteine + Menaquinone 7 => S-Adenosyl-L-methionine + 2dmmq7  (cytosol)
   Genes: unknown gene

155. Biotin synthase, EC 2.8.1.6
   S-Adenosyl-L-methionine + S + Dethiobiotin => H+ + L-Methionine + BIOT + 5'-Deoxyadenosine  (cytosol)
   Genes: fig|266.10.peg.1807 or fig|266.10.peg.3759

156. Biotin sulfoxide reductase
   H+ + NADH + d-biotin d-sulfoxide <=> H2O + BIOT + NAD  (cytosol)
   Genes: fig|266.10.peg.3477

157. Methyltransferase, EC 2.1.1.-
   S-Adenosyl-L-methionine + Tetrahydropteroyltri-L-glutamate => H+ + S-Adenosyl-homocysteine + 5-Methyltetrahydropteroyltri-L-glutamate  (cytosol)
   Genes: fig|266.10.peg.1885

158. 1 4 dihydroxy 2 naphthoate octaprenyltransferase
   PPi + H+ + NADH + CO2 + 2dmmq7 => NAD + 1-4-Dihydroxy-2-naphthoate + all-trans-Heptaprenyl diphosphate  (cytosol)
   Genes: unknown gene

159. rxn12008, EC 2.5.1.-
   Isopentenyldiphosphate + all-trans-Heptaprenyl diphosphate => PPi + H+ + Farnesylfarnesylgeraniol  (cytosol)
   Genes: unknown gene

160. L-Lactate dehydrogenase (menaquinone), EC 1.1.2.3
   L-Lactate + Menaquinone 8 => Pyruvate + Menaquinol 8  (cytosol)
   Genes: fig|266.10.peg.702 or fig|266.10.peg.685 or fig|266.10.peg.4847 or fig|266.10.peg.1044

161. 2-Acetolactate pyruvate-lyase (carboxylating), EC 2.2.1.6
   TPP + ALCTT <=> Pyruvate + 2-Hydroxyethyl-ThPP  (cytosol)
   Genes: (fig|266.10.peg.4944 and fig|266.10.peg.4943) or fig|266.10.peg.2836

162. (S)-2-Aceto-2-hydroxybutanoate pyruvate-lyase (carboxylating), EC 2.2.1.6
   2-Hydroxyethyl-ThPP + 2-Oxobutyrate <=> TPP + 2-Aceto-2-hydroxybutanoate  (cytosol)
   Genes: (fig|266.10.peg.4943 and fig|266.10.peg.4944) or fig|266.10.peg.2836

163. Glycolate oxidase
   Glycolate + Menaquinone 8 => Glyoxalate + Menaquinol 8  (cytosol)
   Genes: fig|266.10.peg.3550 and fig|266.10.peg.3552 and fig|266.10.peg.3551

164. Phosphatidylglycerol synthase (n-C18:0), EC 2.7.8.5
   Glycerol-3-phosphate + CDP-1,2-dioctadecanoylglycerol <=> CMP + Phosphatidylglycerophosphate dioctadecanoyl  (cytosol)
   Genes: fig|266.10.peg.5122

165. phosphatidylglycerol phosphate phosphatase (n-C18:0), EC 3.1.3.27
   H2O + Phosphatidylglycerophosphate dioctadecanoyl => H+ + Phosphate + Phosphatidylglycerol dioctadecanoyl  (cytosol)
   Genes: fig|266.10.peg.2860

166. stearoyl-cardiolipin synthase
   2 Phosphatidylglycerol dioctadecanoyl => Glycerol + Stearoylcardiolipin (B. subtilis)  (cytosol)
   Genes: unknown gene

167. Lysophospholipase L2 (2-acylglycerophosphotidate, n-C16:0), EC 3.1.1.5
   H2O + 2-hexadecanoyl-sn-glycerol 3-phosphate <=> 2 H+ + Glycerol-3-phosphate + Palmitate  (cytosol)
   Genes: fig|266.10.peg.1517

168. Phosphatidylglycerol synthase (n-C14:1), EC 2.7.8.5
   Glycerol-3-phosphate + CDP-1,2-ditetradec-7-enoylglycerol <=> CMP + Phosphatidylglycerophosphate ditetradec-7-enoyl  (cytosol)
   Genes: fig|266.10.peg.5122

169. phosphatidylglycerol phosphate phosphatase (n-C14:1), EC 3.1.3.27
   H2O + Phosphatidylglycerophosphate ditetradec-7-enoyl => H+ + Phosphate + Phosphatidylglycerol ditetradec-7-enoyl  (cytosol)
   Genes: fig|266.10.peg.2860

170. Lysophospholipase L2 (2-acylglycerophosphotidate, n-C14:0), EC 3.1.1.5
   H2O + 2-tetradecanoyl-sn-glycerol 3-phosphate <=> 2 H+ + Glycerol-3-phosphate + Myristic acid  (cytosol)
   Genes: fig|266.10.peg.1517

171. Phosphatidylglycerol synthase (n-C14:0), EC 2.7.8.5
   Glycerol-3-phosphate + CDP-1,2-ditetradecanoylglycerol <=> CMP + Phosphatidylglycerophosphate ditetradecanoyl  (cytosol)
   Genes: fig|266.10.peg.5122

172. phosphatidylglycerol phosphate phosphatase (n-C14:0), EC 3.1.3.27
   H2O + Phosphatidylglycerophosphate ditetradecanoyl => H+ + Phosphate + Phosphatidylglycerol ditetradecanoyl  (cytosol)
   Genes: fig|266.10.peg.2860

173. Lysophospholipase L1 (2-acylglycerophosphotidate, n-C16:1) (periplasm), EC 3.1.1.5
   H2O + 1-hexadec-9-enoyl-sn-glycerol 3-phosphate <=> 2 H+ + hexadecenoate + Glycerol-3-phosphate  (cytosol)
   Genes: fig|266.10.peg.1517

174. isotetradecanoyl-CDPdiacylglycerol:sn-glycerol-3-phosphate 3-phosphatidyltransferase, EC 2.7.8.5
   Glycerol-3-phosphate + CDP-1,2-diisotetradecanoylglycerol <=> CMP + Diisotetradecanoylphosphatidylglycerophosphate  (cytosol)
   Genes: fig|266.10.peg.5122

175. isotetradecanoyl-Phosphatidylglycerophosphate phosphohydrolase, EC 3.1.3.27
   H2O + Diisotetradecanoylphosphatidylglycerophosphate => H+ + Phosphate + Diisotetradecanoylphosphatidylglycerol  (cytosol)
   Genes: fig|266.10.peg.2860

176. Lysophospholipase L1 (2-acylglycerophosphotidate, n-C14:0) (periplasm), EC 3.1.1.5
   H2O + 1-tetradecanoyl-sn-glycerol 3-phosphate <=> H+ + Glycerol-3-phosphate + Myristic acid  (cytosol)
   Genes: fig|266.10.peg.1517

177. Phosphatidylglycerol synthase (n-C12:0), EC 2.7.8.5
   Glycerol-3-phosphate + CDP-1,2-didodecanoylglycerol <=> CMP + Phosphatidylglycerophosphate didodecanoyl  (cytosol)
   Genes: fig|266.10.peg.5122

178. phosphatidylglycerol phosphate phosphatase (n-C14:0), EC 3.1.3.27
   H2O + Phosphatidylglycerophosphate didodecanoyl => H+ + Phosphate + Phosphatidylglycerol didodecanoyl  (cytosol)
   Genes: fig|266.10.peg.2860

179. Phosphatidylglycerol synthase (n-C16:1), EC 2.7.8.5
   Glycerol-3-phosphate + CDP-1,2-dihexadec-9-enoylglycerol <=> CMP + Phosphatidylglycerophosphate dihexadec-9-enoyl  (cytosol)
   Genes: fig|266.10.peg.5122

180. phosphatidylglycerol phosphate phosphatase (n-C16:1), EC 3.1.3.27
   H2O + Phosphatidylglycerophosphate dihexadec-9-enoyl => H+ + Phosphate + Phosphatidylglycerol dihexadec-9-enoyl  (cytosol)
   Genes: fig|266.10.peg.2860

181. Lysophospholipase L2 (2-acylglycerophosphoethanolamine, n-C14:0), EC 3.1.1.5
   H2O + 2-Acyl-sn-glycero-3-phosphoethanolamine tetradecanoyl <=> H+ + Glycerophosphoethanolamine + Myristic acid  (cytosol)
   Genes: fig|266.10.peg.1517

182. Lysophospholipase L2 (2-acylglycerophosphoethanolamine, n-C18:1), EC 3.1.1.5
   H2O + 2-Acyl-sn-glycero-3-phosphoethanolamine octadec-11-enoyl <=> H+ + Glycerophosphoethanolamine + octadecenoate  (cytosol)
   Genes: fig|266.10.peg.1517

183. Lysophospholipase L2 (2-acylglycerophosphoethanolamine, n-C18:0), EC 3.1.1.5
   H2O + 2-Acyl-sn-glycero-3-phosphoethanolamine (n-C18:0) <=> H+ + Glycerophosphoethanolamine + ocdca  (cytosol)
   Genes: fig|266.10.peg.1517

184. Lysophospholipase L1 (2-acylglycerophosphoethanolamine, n-C14:0) (periplasm), EC 3.1.1.5
   H2O + 1-Acyl-sn-glycero-3-phosphoethanolamine tetradecanoyl <=> H+ + Glycerophosphoethanolamine + Myristic acid  (cytosol)
   Genes: fig|266.10.peg.1517

185. Lysophospholipase L1 (2-acylglycerophosphoethanolamine, n-C12:0) (periplasm), EC 3.1.1.5
   H2O + 1-Acyl-sn-glycero-3-phosphoethanolamine dodecanoyl <=> H+ + Glycerophosphoethanolamine + ddca  (cytosol)
   Genes: fig|266.10.peg.1517

186. Lysophospholipase L1 (2-acylglycerophosphoethanolamine, n-C16:0) (periplasm), EC 3.1.1.5
   H2O + 1-Acyl-sn-glycero-3-phosphoethanolamine hexadecanoyl <=> H+ + Glycerophosphoethanolamine + Palmitate  (cytosol)
   Genes: fig|266.10.peg.1517

187. Lysophospholipase L1 (2-acylglycerophosphoglycerol, n-C16:0) (periplasm), EC 3.1.1.5
   H2O + 1-Acyl-sn-glycero-3-phosphoglycerol hexadecanoyl <=> H+ + Glycerophosphoglycerol + Palmitate  (cytosol)
   Genes: fig|266.10.peg.1517

188. Lysophospholipase L2 (2-acylglycerophosphoglycerol, n-C16:0), EC 3.1.1.5
   H2O + 2-Acyl-sn-glycero-3-phosphoglycerol hexadecanoyl <=> H+ + Glycerophosphoglycerol + Palmitate  (cytosol)
   Genes: fig|266.10.peg.1517

189. Glycerophosphodiester phosphodiesterase (Glycerophosphoglycerol), EC 3.1.4.46
   H2O + Glycerophosphoglycerol => H+ + Glycerol-3-phosphate + Glycerol  (cytosol)
   Genes: fig|266.10.peg.2497 or fig|266.10.peg.4764

190. Lysophospholipase L1 (2-acylglycerophosphoglycerol, n-C16:1) (periplasm), EC 3.1.1.5
   H2O + 1-Acyl-sn-glycero-3-phosphoglycerol hexadec-9-enoyl <=> H+ + hexadecenoate + Glycerophosphoglycerol  (cytosol)
   Genes: fig|266.10.peg.1517

191. Lysophospholipase L2 (2-acylglycerophosphoglycerol, n-C12:0), EC 3.1.1.5
   H2O + 2-Acyl-sn-glycero-3-phosphoglycerol dodecanoyl <=> H+ + ddca + Glycerophosphoglycerol  (cytosol)
   Genes: fig|266.10.peg.1517

192. Lysophospholipase L1 (2-acylglycerophosphoglycerol, n-C12:0) (periplasm), EC 3.1.1.5
   H2O + 1-Acyl-sn-glycero-3-phosphoglycerol dodecanoyl <=> H+ + ddca + Glycerophosphoglycerol  (cytosol)
   Genes: fig|266.10.peg.1517

193. Lysophospholipase L1 (2-acylglycerophosphoglycerol, n-C18:0) (periplasm), EC 3.1.1.5
   H2O + 1-Acyl-sn-glycero-3-phosphoglycerol octadecanoyl <=> H+ + Glycerophosphoglycerol + ocdca  (cytosol)
   Genes: fig|266.10.peg.1517

194. Lysophospholipase L2 (2-acylglycerophosphoglycerol, n-C18:0), EC 3.1.1.5
   H2O + 2-Acyl-sn-glycero-3-phosphoglycerol octadecanoyl <=> H+ + Glycerophosphoglycerol + ocdca  (cytosol)
   Genes: fig|266.10.peg.1517

195. Phospholipase A2 (phosphatidate, n-C18:0) (periplasm), EC 3.1.1.4
   2 H+ + ocdca + 1-octadecanoyl-sn-glycerol 3-phosphate => H2O + 1,2-dioctadecanoyl-sn-glycerol 3-phosphate  (cytosol)
   Genes: unknown gene

196. CDP-diacylglycerol synthetase (n-C18:0), EC 2.7.7.41
   CTP + 1,2-dioctadecanoyl-sn-glycerol 3-phosphate <=> PPi + H+ + CDP-1,2-dioctadecanoylglycerol  (cytosol)
   Genes: fig|266.10.peg.2071 or fig|266.10.peg.3778

197. Phosphatidylserine syntase (n-C18:0), EC 2.7.8.8
   L-Serine + CDP-1,2-dioctadecanoylglycerol => 2 H+ + CMP + phosphatidylserine dioctadecanoyl  (cytosol)
   Genes: fig|266.10.peg.4829

198. Phosphatidylserine decarboxylase (n-C18:0), EC 4.1.1.65
   2 H+ + phosphatidylserine dioctadecanoyl <=> CO2 + phosphatidylethanolamine dioctadecanoyl  (cytosol)
   Genes: fig|266.10.peg.4828

199. Lysophospholipase L1 (2-acylglycerophosphoglycerol, n-C14:1) (periplasm), EC 3.1.1.5
   H2O + 1-Acyl-sn-glycero-3-phosphoglycerol tetradec-7-enoyl <=> H+ + Glycerophosphoglycerol + tetradecenoate  (cytosol)
   Genes: fig|266.10.peg.1517

200. Lysophospholipase L2 (2-acylglycerophosphoglycerol, n-C14:0), EC 3.1.1.5
   H2O + 2-Acyl-sn-glycero-3-phosphoglycerol tetradecanoyl <=> H+ + Glycerophosphoglycerol + Myristic acid  (cytosol)
   Genes: fig|266.10.peg.1517

201. Lysophospholipase L2 (2-acylglycerophosphoglycerol, n-C18:1), EC 3.1.1.5
   H2O + 2-Acyl-sn-glycero-3-phosphoglycerol octadec-11-enoyl <=> H+ + octadecenoate + Glycerophosphoglycerol  (cytosol)
   Genes: fig|266.10.peg.1517

202. Lysophospholipase L1 (2-acylglycerophosphoglycerol, n-C14:0) (periplasm), EC 3.1.1.5
   H2O + 1-Acyl-sn-glycero-3-phosphoglycerol tetradecanoyl <=> H+ + Glycerophosphoglycerol + Myristic acid  (cytosol)
   Genes: fig|266.10.peg.1517

203. Lysophospholipase L1 (2-acylglycerophosphoglycerol, n-C18:1) (periplasm), EC 3.1.1.5
   H2O + 1-Acyl-sn-glycero-3-phosphoglycerol octadec-11-enoyl <=> H+ + octadecenoate + Glycerophosphoglycerol  (cytosol)
   Genes: fig|266.10.peg.1517

204. Lysophospholipase L2 (2-acylglycerophosphoglycerol, n-C16:1), EC 3.1.1.5
   H2O + 2-Acyl-sn-glycero-3-phosphoglycerol hexadec-9-enoyl <=> H+ + hexadecenoate + Glycerophosphoglycerol  (cytosol)
   Genes: fig|266.10.peg.1517

205. fatty-acid--CoA ligase (hexadecenoate), peroxisomal
   ATP + CoA + hexadecenoate => PPi + AMP + Hexadecenoyl-CoA  (cytosol)
   Genes: fig|266.10.peg.2644 or fig|266.10.peg.4012 or fig|266.10.peg.4696 or fig|266.10.peg.4579 or fig|266.10.peg.2720 or fig|266.10.peg.3240 or fig|266.10.peg.4628 or fig|266.10.peg.4075 or fig|266.10.peg.3144

206. Lysophospholipase L2 (2-acylglycerophosphoethanolamine, n-C16:1), EC 3.1.1.5
   H2O + 2-Acyl-sn-glycero-3-phosphoethanolamine hexadec-9-enoyl <=> H+ + Glycerophosphoethanolamine + hexadecenoate  (cytosol)
   Genes: fig|266.10.peg.1517

207. Lysophospholipase L1 (2-acylglycerophosphoethanolamine, n-C14:1) (periplasm), EC 3.1.1.5
   H2O + 1-Acyl-sn-glycero-3-phosphoethanolamine tetradec-7-enoyl <=> H+ + Glycerophosphoethanolamine + tetradecenoate  (cytosol)
   Genes: fig|266.10.peg.1517

208. fatty-acid--CoA ligase (octadecenoate)
   ATP + CoA + octadecenoate => PPi + AMP + Octadecenoyl-CoA  (cytosol)
   Genes: fig|266.10.peg.2720 or fig|266.10.peg.2644 or fig|266.10.peg.4579 or fig|266.10.peg.4012 or fig|266.10.peg.4696 or fig|266.10.peg.4075 or fig|266.10.peg.3144 or fig|266.10.peg.4628 or fig|266.10.peg.3240

209. N-Acyl-D-glucosamine 6-phosphate 2-epimerase, EC 5.1.3.9
   N-Acyl-D-mannosamine 6-phosphate <=> N-Acyl-D-glucosamine 6-phosphate  (cytosol)
   Genes: fig|266.10.peg.1010

210. N-Acyl-D-glucosamine 2-epimerase, EC 5.1.3.8
   N-Acyl-D-glucosamine <=> N-Acyl-D-mannosamine  (cytosol)
   Genes: fig|266.10.peg.4228

211. succinate dehyrdogenase
   Ubiquinone-8 + FADH2 => H+ + Ubiquinol-8 + FAD  (cytosol)
   Genes: ((fig|266.10.peg.4114 or fig|266.10.peg.5209) and fig|266.10.peg.4111) or fig|266.10.peg.5208 or fig|266.10.peg.4109 or fig|266.10.peg.4110

212. isohexadecanoyl-phosphatidate cytidylyltransferase, EC 2.7.7.41
   CTP + 1,2-diisohexadecanoyl-sn-glycerol 3-phosphate <=> PPi + H+ + CDP-1,2-diisohexadecanoylglycerol  (cytosol)
   Genes: fig|266.10.peg.2071 or fig|266.10.peg.3778

213. isohexadecanoyl-CDPdiacylglycerol-serine O-phosphatidyltransferase, EC 2.7.8.8
   L-Serine + CDP-1,2-diisohexadecanoylglycerol => 2 H+ + CMP + Diisohexadecanoylphosphatidylserine  (cytosol)
   Genes: fig|266.10.peg.4829

214. isohexadecanoyl-phosphatidylserine decarboxylase, EC 4.1.1.65
   2 H+ + Diisohexadecanoylphosphatidylserine <=> CO2 + Diisohexadecanoylphosphatidylethanolamine  (cytosol)
   Genes: fig|266.10.peg.4828

215. rxn03463, EC 2.4.99.8
   CMP-N-acetylneuraminate + GT1a <=> H+ + CMP + GQ1  (cytosol)
   Genes: fig|266.10.peg.1348

216. ATP:nucleoside-phosphate phosphotransferase, EC 2.7.4.4
   ATP + Nucleoside phosphate <=> ADP + NDP  (cytosol)
   Genes: fig|266.10.peg.2007

217. L-Serine hydro-lyase (adding homocysteine), EC 4.2.1.22
   L-Serine + Homocysteine <=> H2O + Cystathionine  (cytosol)
   Genes: fig|266.10.peg.1931 or fig|266.10.peg.1931

218. Formate:dihydrofolate ligase (ADP-forming), EC 6.3.4.17
   ATP + Formate + Dihydrofolate <=> ADP + Phosphate + 10-Formyldihydrofolate  (cytosol)
   Genes: fig|266.10.peg.927

219. CDP-diacylglycerol synthetase (n-C14:1), EC 2.7.7.41
   CTP + 1,2-ditetradec-7-enoyl-sn-glycerol 3-phosphate <=> PPi + H+ + CDP-1,2-ditetradec-7-enoylglycerol  (cytosol)
   Genes: fig|266.10.peg.3778 or fig|266.10.peg.2071

220. Phosphatidylserine syntase (n-C14:1), EC 2.7.8.8
   L-Serine + CDP-1,2-ditetradec-7-enoylglycerol => 2 H+ + CMP + phosphatidylserine ditetradec-7-enoyl  (cytosol)
   Genes: fig|266.10.peg.4829

221. Phosphatidylserine decarboxylase (n-C14:1), EC 4.1.1.65
   2 H+ + phosphatidylserine ditetradec-7-enoyl <=> CO2 + phosphatidylethanolamine ditetradec-7-enoyl  (cytosol)
   Genes: fig|266.10.peg.4828

222. NADH:4-nitroquinoline-N-oxide oxidoreductase, EC 1.7.1.9
   2 H+ + 2 NADH + 4-Nitroquinoline 1-oxide <=> H2O + 2 NAD + 4-Hydroxyaminoquinoline N-oxide  (cytosol)
   Genes: fig|266.10.peg.3467

223. NADPH:4-nitroquinoline-N-oxide oxidoreductase, EC 1.7.1.9
   2 H+ + 2 NADPH + 4-Nitroquinoline 1-oxide <=> H2O + 2 NADP + 4-Hydroxyaminoquinoline N-oxide  (cytosol)
   Genes: fig|266.10.peg.3467

224. rxn03185, EC 2.4.99.8
   CMP-N-acetylneuraminate + GD1a <=> H+ + CMP + GT1b  (cytosol)
   Genes: fig|266.10.peg.1348

225. rxn02687, EC 1.1.1.379, 1.2.1.-
   NAD + (R)-Mandelate <=> H+ + NADH + Benzoylformate  (cytosol)
   Genes: fig|266.10.peg.2539

226. reduced riboflavin NAD plus oxidoreductase, EC 1.5.1.30, 1.5.1.41
   2 H+ + NADH + Riboflavin <=> NAD + Reduced riboflavin  (cytosol)
   Genes: fig|266.10.peg.102 or fig|266.10.peg.3275 or fig|266.10.peg.2264 or fig|266.10.peg.4615

227. NAD kinase (dTTP), EC 2.7.1.23
   NAD + TTP <=> H+ + NADP + dTDP  (cytosol)
   Genes: fig|266.10.peg.4418

228. methionyl aminopeptidase
   H2O + gly-pro-L => Glycine + L-Proline  (cytosol)
   Genes: fig|266.10.peg.1175 or fig|266.10.peg.3290 or fig|266.10.peg.5311 or fig|266.10.peg.858 or fig|266.10.peg.3520 or fig|266.10.peg.2137 or fig|266.10.peg.2468

229. FACOAL150(anteiso), EC 6.2.1.3
   ATP + CoA + fa4 => PPi + AMP + fa4coa  (cytosol)
   Genes: fig|266.10.peg.4696 or fig|266.10.peg.4579 or fig|266.10.peg.4012 or fig|266.10.peg.2644 or fig|266.10.peg.2720 or fig|266.10.peg.3240 or fig|266.10.peg.4628 or fig|266.10.peg.4075 or fig|266.10.peg.3144

230. isotetradecanoyl-phosphatidate cytidylyltransferase, EC 2.7.7.41
   CTP + 1,2-diisotetradecanoyl-sn-glycerol 3-phosphate <=> PPi + H+ + CDP-1,2-diisotetradecanoylglycerol  (cytosol)
   Genes: fig|266.10.peg.3778 or fig|266.10.peg.2071

231. isotetradecanoyl-CDPdiacylglycerol-serine O-phosphatidyltransferase, EC 2.7.8.8
   L-Serine + CDP-1,2-diisotetradecanoylglycerol => 2 H+ + CMP + Diisotetradecanoylphosphatidylserine  (cytosol)
   Genes: fig|266.10.peg.4829

232. isotetradecanoyl-phosphatidylserine decarboxylase, EC 4.1.1.65
   2 H+ + Diisotetradecanoylphosphatidylserine <=> CO2 + Diisotetradecanoylphosphatidylethanolamine  (cytosol)
   Genes: fig|266.10.peg.4828

233. lactate oxidation, EC 1.1.2.3
   Ubiquinone-8 + L-Lactate => Pyruvate + Ubiquinol-8  (cytosol)
   Genes: fig|266.10.peg.1044 or fig|266.10.peg.4847 or fig|266.10.peg.685 or fig|266.10.peg.702

234. Biuret amidohydrolase, EC 3.5.1.84
   H+ + H2O + Biuret <=> CO2 + Urea + NH3  (cytosol)
   Genes: fig|266.10.peg.4191 or fig|266.10.peg.4193 or fig|266.10.peg.4192

235. 1 4 diguanidinobutane amidinohydrolase, EC 3.5.3.20
   Urea + Agmatine <=> H2O + 1,4-Diguanidinobutane  (cytosol)
   Genes: fig|266.10.peg.1612 or fig|266.10.peg.4465 or fig|266.10.peg.3905 or fig|266.10.peg.4097

236. D ribose aldose ketose isomerase, EC 5.3.1.20
   D-Ribose <=> D-Ribulose  (cytosol)
   Genes: fig|266.10.peg.3839

237. 14-methyl-trans-pentadec-2-enoyl-ACP:NAD+ oxidoreductase (A-specific), EC 1.3.1.0
   H+ + NADH + 14-methyl-trans-pentadec-2-enoyl-ACP => NAD + 14-methyl-pentadecanoyl-ACP  (cytosol)
   Genes: fig|266.10.peg.3950 or fig|266.10.peg.813

238. Undecaprenyl-diphospho-N-acetylmuramoyl-(N-acetylglucosamine)-, EC 6.3.1.2
   ATP + NH3 + Undecaprenyl-diphospho-N-acetylmuramoyl-(N-acetylglucosamine)-L-alanyl-D-glutamyl-L-lysyl-D-alanyl-D-alanine => H+ + ADP + Phosphate + Undecaprenyl-diphospho-N-acetylmuramoyl-(N-acetylglucosamine)-L-alanyl-D-glutaminyl-L-lysyl-D-alanyl-D-alanine  (cytosol)
   Genes: fig|266.10.peg.3618

239. 10-methyl-trans-undec-2-enoyl-ACP:NAD+ oxidoreductase (A-specific), EC 1.3.1.0
   H+ + NADH + 10-methyl-trans-undec-2-enoyl-ACP => NAD + 10-methyl-undecanoyl-ACP  (cytosol)
   Genes: fig|266.10.peg.813 or fig|266.10.peg.3950

240. 6-methyl-trans-hept-2-enoyl-ACP:NAD+ oxidoreductase (A-specific), EC 1.3.1.0
   H+ + NADH + 6-methyl-trans-hept-2-enoyl-ACP => NAD + 6-methyl-heptanoyl-ACP  (cytosol)
   Genes: fig|266.10.peg.813 or fig|266.10.peg.3950

241. guanylate kinase (GMP:dATP)
   H+ + GMP + dATP <=> GDP + dADP  (cytosol)
   Genes: fig|266.10.peg.2007

242. rxn03282, EC 1.1.1.1
   NAD + 5beta-Cholestane-3alpha,7alpha,26-triol <=> H+ + NADH + 3alpha,7alpha-Dihydroxy-5beta-cholestan-26-al  (cytosol)
   Genes: fig|266.10.peg.2967 or fig|266.10.peg.3019 or fig|266.10.peg.158 or fig|266.10.peg.3258 or fig|266.10.peg.5147

243. acyl-CoA dehydrogenase (octanoyl-CoA)
   H+ + NADH + (2E)-Octenoyl-CoA => NAD + Octanoyl-CoA  (cytosol)
   Genes: fig|266.10.peg.3749

244. RNA transcription
   => RNA transcription  (cytosol)
   Genes: fig|266.10.peg.2288 and fig|266.10.peg.5334 and fig|266.10.peg.737 and unknown genes and fig|266.10.peg.1327 and unknown gene and fig|266.10.peg.5116 and unknown gene and fig|266.10.peg.829 and unknown gene and fig|266.10.peg.5336 and (fig|266.10.peg.1048 or fig|266.10.peg.4044)